One subsystem of KBase model GCF_001558415.1, a genome-scale metabolic model of Vibrio fluvialis: 3 reactions and 4 genes.
The model file names no subsystems; reactions are grouped by the subsystem or pathway that their identifiers have in BiGG, VMH, KEGG or MetaCyc, so a group may be only a fragment of its pathway.

reaction | equation | compartment | EC | gene rule | PMID
4-Carboxymuconolactone carboxy-lyase | H+ + 4-Carboxymuconolactone => CO2 + 3-oxoadipate-enol-lactone | cytosol | 4.1.1.44 | AL536_RS04565 and AL536_RS03360 | -
4-Carboxymethylbut-3-en-4-olide enol-lactonohydrolase | H2O + 3-oxoadipate-enol-lactone => H+ + 3-Oxoadipate | cytosol | 3.1.1.24 | AL536_RS18195 | -
4-oxalocrotonate tautomerase | 2-Hydroxymuconate => 4-Oxalocrotonate | cytosol | 5.3.2.-, 5.3.2.6 | AL536_RS00675 | -

Genes: AL536_RS04565, AL536_RS03360, AL536_RS18195, AL536_RS00675

Subsystem: Benzoate degradation